Cyanoamino acid metabolism in Citrobacter rodentium (strain ICC168)
Subsystem of Path2Models BMID000000140746, a genome-scale metabolic model of Citrobacter rodentium (strain ICC168). It holds 10 reactions and 17 genes.
The model assigns no subsystems; reactions are grouped by the KEGG pathway of their KEGG reaction, so a group may be only a fragment of its pathway. Arrows are two-way because the pipeline did not curate directions.

reaction | equation | compartment | EC | gene rule | PMID
5,10-Methylenetetrahydrofolate:glycine hydroxymethyltransferase | (6R)-5,10-methylenetetrahydrofolate + H2O + glycine <=> L-serine + (6S)-5,6,7,8-tetrahydrofolate | intracellular | 2.1.2.1 | ROD_24931 or ROD_49281 or MetaCyc_GJIG_2517_MONOMER | -
(5-Glutamyl)-peptide:amino-acid 5-glutamyltransferase | H2O + gamma-Glutamyl-beta-cyanoalanine <=> H(+) + 3-cyano-L-alaninate + L-glutamate | intracellular | 2.3.2.2 | ROD_43811 | -
gamma-Glutamyl-beta-aminopropiononitrile amidohydrolase | H2O + gamma-glutamyl-beta-aminopropiononitrile <=> β-aminopropionitrile + L-glutamate | intracellular | 2.3.2.2 | ROD_43811 | -
RXN-5341.c | H2O + linamarin <=> beta-D-glucose + 2-hydroxy-2-methylpropanenitrile | intracellular | 3.2.1.21 | ROD_13571 or ROD_22511 or MetaCyc_GJIG_2277_MONOMER | -
RXN-9674.c | beta-D-glucose + (2R)-2-hydroxy-2-methylbutanenitrile <=> lotaustralin + H2O | intracellular | 3.2.1.21 | ROD_13571 or ROD_22511 or MetaCyc_GJIG_2277_MONOMER | -
RXN-9588.c | H2O + dhurrin <=> beta-D-glucose + (S)-4-hydroxymandelonitrile | intracellular | 3.2.1.-, 3.2.1.21 | ROD_13571 or ROD_22511 | -
amygdalin beta-glucosidase | H2O + (R)-amygdalin <=> (R)-prunasin + D-glucopyranose | intracellular | 3.2.1.117, 3.2.1.21 | ROD_13571 or ROD_22511 | -
(R)-Prunasin beta-D-glucohydrolase | H2O + (R)-prunasin <=> mandelonitrile + D-glucopyranose | intracellular | 3.2.1.118, 3.2.1.21 | ROD_13571 or ROD_22511 | -
L-aspartate:ammonia ligase (AMP-forming) | H(+) + diphosphate(3-) + AMP + L-asparagine zwitterion <=> NH4(+) + ATP + L-aspartate(1-) | intracellular | 6.3.1.1, 6.3.5.4 | ROD_39961 or ROD_06761 or ROD_12911 or ROD_42981 or ROD_50301 or MetaCyc_GJIG_694_MONOMER or MetaCyc_GJIG_4047_MONOMER | -
L-Asparagine amidohydrolase | NH4(+) + L-aspartate(1-) <=> L-asparagine zwitterion + H2O | intracellular | 3.5.1.1, 3.5.1.38, 3.5.5.4 | ROD_12911 or ROD_42981 or ROD_50301 or ROD_06761 or ROD_39961 or MetaCyc_GJIG_857_MONOMER or MetaCyc_GJIG_1305_MONOMER or MetaCyc_GJIG_5071_MONOMER | -

Genes: ROD_39961, ROD_06761, ROD_12911, ROD_42981, ROD_50301, MetaCyc_GJIG_694_MONOMER, MetaCyc_GJIG_4047_MONOMER, MetaCyc_GJIG_857_MONOMER, MetaCyc_GJIG_1305_MONOMER, MetaCyc_GJIG_5071_MONOMER, ROD_24931, ROD_49281, MetaCyc_GJIG_2517_MONOMER, ROD_43811, ROD_13571, ROD_22511, MetaCyc_GJIG_2277_MONOMER